One subsystem of EMBL GEMs Acinetobacter johnsonii XBB1, a genome-scale metabolic model of Acinetobacter johnsonii XBB1: 15 reactions and 16 genes.
The model file names no subsystems; reactions are grouped by the subsystem or pathway that their identifiers have in BiGG, VMH, KEGG or MetaCyc, so a group may be only a fragment of its pathway.

reaction | equation | compartment | EC | gene rule | PMID
Alcohol dehydrogenase (ethanol, NADP) | Ethanol + NADP+ <-> Acetaldehyde + H+ + NADPH | cytosol | 1.1.1.1, 1.1.1.184, 1.1.1.2 | WP_058951484.1 | -
Enolase | D-Glycerate 2-phosphate <-> H2O + Phosphoenolpyruvate | cytosol | 4.2.1.11 | WP_058951789.1 | -
Fructose-bisphosphate aldolase | D-Fructose 1,6-bisphosphate <-> Dihydroxyacetone phosphate + Glyceraldehyde 3-phosphate | cytosol | 4.1.2.13 | WP_004984718.1 | -
Triose-phosphate isomerase | Dihydroxyacetone phosphate <-> Glyceraldehyde 3-phosphate | cytosol | 5.3.1.1 | WP_010325769.1 | -
Glyceraldehyde-3-phosphate dehydrogenase | Glyceraldehyde 3-phosphate + NAD+ + Phosphate <-> 3-Phospho-D-glyceroyl phosphate + H+ + NADH | cytosol | 1.2.1.59 | WP_010327132.1 or WP_058952077.1 | -
Glyceraldehyde-3-phosphate dehydrogenase (NAD(P)+) (phosphorylating) | 3-Phospho-D-glyceroyl phosphate + H+ + NADPH -> Glyceraldehyde 3-phosphate + NADP+ + Phosphate | cytosol | 1.2.1.59 | WP_010327132.1 | -
Phosphoglycerate kinase | 3-Phospho-D-glycerate + ATP <-> 3-Phospho-D-glyceroyl phosphate + ADP | cytosol | 2.7.2.3 | WP_058951911.1 | -
Fructose-bisphosphatase | D-Fructose 1,6-bisphosphate + H2O -> D-Fructose 6-phosphate + Phosphate | cytosol | 3.1.3.11 | WP_058952079.1 | -
Glucose-6-phosphate isomerase | D-Glucose 6-phosphate <-> D-Fructose 6-phosphate | cytosol | 5.3.1.9 | WP_058952417.1 | -
Hexokinase (D-glucose:ATP) | ATP + D-Glucose -> ADP + D-Glucose 6-phosphate + H+ | cytosol | 2.7.1.2 | - | -
Pyruvate dehydrogenase | CoA + NAD+ + Pyruvate -> Acetyl-CoA + CO2 + NADH | cytosol | 2.3.1.12 | WP_010327289.1 and WP_058951535.1 and WP_058951536.1 | -
PEPCK re | GTP + Oxaloacetate -> CO2 + GDP + Phosphoenolpyruvate | cytosol | 4.1.1.32 | WP_010326282.1 | -
Phosphoglycerate mutase | D-Glycerate 2-phosphate <-> 3-Phospho-D-glycerate | cytosol | 5.4.2.12 | WP_010325693.1 or WP_058952208.1 | -
Pyruvate-ferredoxin oxidoreductase | CoA + Pyruvate + 2 Oxidized ferredoxin -> Acetyl-CoA + CO2 + H+ + 2 Reduced ferredoxin | cytosol | 1.2.7.1, 1.2.7.11 | - | -
Phosphoenolpyruvate synthase | ATP + H2O + Pyruvate -> AMP + 2 H+ + Phosphoenolpyruvate + Phosphate | cytosol | 2.7.9.2 | WP_004982030.1 | -

Genes: WP_058951484.1, WP_058951789.1, WP_004984718.1, WP_058952079.1, WP_010327132.1, WP_058952077.1, WP_010327289.1, WP_058951535.1, WP_058951536.1, WP_010326282.1, WP_058952417.1, WP_058951911.1, WP_010325693.1, WP_058952208.1, WP_004982030.1, WP_010325769.1

Subsystem: Glycolysis / Gluconeogenesis